adenine salvage in an organism or community that the file does not name
Subsystem of Mada106 (Talon-Jost/SynCom), a genome-scale metabolic model of an organism or community that the file does not name. It holds 7 reactions.

1. AMP:diphosphate phospho-D-ribosyltransferase (rxn00139_c0), EC 2.4.2.8
   PRPP + Adenine → PPi + H+ + AMP  (cytosol)
   KEGG R00190; MetaNetX MNXR95482

2. IMP:diphosphate phospho-D-ribosyltransferase (rxn00836_c0), EC 2.4.2.8
   PRPP + HYXN → PPi + H+ + IMP  (cytosol)
   KEGG R01132; MetaNetX MNXR100752

3. GMP:diphosphate 5-phospho-alpha-D-ribosyltransferase (rxn00915_c0), EC 2.4.2.8
   PRPP + Guanine → PPi + H+ + GMP  (cytosol)
   KEGG R01229; MetaNetX MNXR100409

4. XMP:pyrophosphate phosphoribosyltransferase (rxn01544_c0), EC 2.4.2.8
   PRPP + XAN → PPi + H+ + XMP  (cytosol)
   KEGG R02142; MetaNetX MNXR105243

5. 6-thioinosine 5'-monophosphate:diphosphate phospho-D-ribosyltransferase (rxn11765_c0), EC 2.4.2.8
   PRPP + Mercaptopurine ⇌ PPi + 6-Thioinosine 5'-monophosphate  (cytosol)
   KEGG R08237; MetaNetX MNXR95099

6. 6-methylthiopurine 5'-monophosphate ribonucleotide:diphosphate phospho-D-ribosyltransferase (rxn11766_c0), EC 2.4.2.8
   PRPP + 6-Methylmercaptopurine → PPi + 6-Methylthioinosine-5'-monophosphate  (cytosol)
   KEGG R08238; MetaNetX MNXR111796

7. 6-thioguanosine monophosphate:diphosphate phospho-D-ribosyltransferase (rxn11773_c0), EC 2.4.2.8
   PRPP + Thioguanine ⇌ PPi + 6-Thioguanosine monophosphate  (cytosol)
   KEGG R08245; MetaNetX MNXR104799